# De Novo Triacylglycerol Biosynthesis TG(16:1(9Z)/18:1(9Z)/20:3(5Z,8Z,11Z)) (SMP0021354, PW022229)

Organism: Homo sapiens
Category: Metabolic

## Description
A triglyceride (TG, triacylglycerol, TAG, or triacylglyceride) is an ester derived from glycerol and three fatty acids. Triglycerides are the main constituents of body fat in humans and other animals, as well as vegetable fat. They are also present in the blood to enable the bidirectional transference of adipose fat and blood glucose from the liver, and are a major component of human skin oils. (Wikipedia) De novo biosynthesis of triglycerides is also known as the phosphatidic acid pathway, and it is mainly associated with the liver and adipose tissue. All membrane-localized enzymes are coloured dark green in the image. First, dihydroxyacetone phosphate (or glycerone phosphate) from glycolysis is used by the cytosolic enzyme glycerol-3-phosphate dehydrogenase [NAD(+)] to synthesize sn-glycerol 3-phosphate. Second, the mitochondrial outer membrane enzyme glycerol-3-phosphate acyltransferase esterifies an acyl-group to the sn-1 position of sn-glycerol 3-phosphate to form 1-acyl-sn-glycerol 3-phosphate (lysophosphatidic acid or LPA). The next three steps are localized to the endoplasmic reticulum membrane. The enzyme 1-acyl-sn-glycerol-3-phosphate acyltransferase converts LPA into phosphatidic acid (1,2-diacyl-sn-glycerol 3-phosphate) by esterifying an acyl-group to the sn-2 position of the glycerol backbone. Next, magnesium-dependent phosphatidate phosphatase catalyzes the conversion of phosphatidic acid into diacylglycerol. Last, the enzyme diacylglycerol O-acyltransferase synthesizes triacylglycerol from diacylglycerol and a fatty acyl-CoA.

## Reactions
1. NADH + Dihydroxyacetone phosphate + Hydrogen Ion => NAD + Glycerol 3-phosphate; catalysed by Glycerol-3-phosphate dehydrogenase [NAD(+)], cytoplasmic (GPD1)
2. Palmitoleyl-CoA + Glycerol 3-phosphate => Coenzyme A + LPA(16:1(9Z)/0:0); catalysed by Glycerol-3-phosphate acyltransferase 1, mitochondrial (GPAM)
3. LPA(16:1(9Z)/0:0) + Oleoyl-CoA => Coenzyme A + PA(16:1(9Z)/18:1(9Z)); catalysed by 1-acyl-sn-glycerol-3-phosphate acyltransferase alpha (AGPAT1)
4. PA(16:1(9Z)/18:1(9Z)) + Water => DG(16:1(9Z)/18:1(9Z)/0:0) + Phosphate; catalysed by Phosphatidate phosphatase LPIN1 (LPIN1)
5. DG(16:1(9Z)/18:1(9Z)/0:0) + Meadoyl-CoA => Coenzyme A + TG(16:1(9Z)/18:1(9Z)/20:3(5Z,8Z,11Z)); catalysed by Diacylglycerol O-acyltransferase 1 (DGAT1)

## Linked pathways
Glycolysis via Dihydroxyacetone phosphate

## Proteins
Glycerol-3-phosphate acyltransferase 1, mitochondrial (GPAM, Q9HCL2); Glycerol-3-phosphate dehydrogenase [NAD(+)], cytoplasmic (GPD1, P21695); 1-acyl-sn-glycerol-3-phosphate acyltransferase alpha (AGPAT1, Q99943); Diacylglycerol O-acyltransferase 1 (DGAT1, O75907); Phosphatidate phosphatase LPIN1 (LPIN1, Q14693)

## Metabolites
Coenzyme A; DG(16:1(9Z)/18:1(9Z)/0:0); Dihydroxyacetone phosphate; Glycerol 3-phosphate; Hydrogen Ion; LPA(16:1(9Z)/0:0); Meadoyl-CoA; NAD; NADH; Oleoyl-CoA; PA(16:1(9Z)/18:1(9Z)); Palmitoleyl-CoA; Phosphate; TG(16:1(9Z)/18:1(9Z)/20:3(5Z,8Z,11Z)); Water

## References
PMID 18238778, PMID 21873652, PMID 16214399, PMID 8944226, PMID 24549054, PMID 7772607, PMID 14702039, PMID 17974005